# Cardiolipin Biosynthesis CL(18:2(9Z,12Z)/22:5(4Z,7Z,10Z,13Z,16Z)/18:0/18:4(6Z,9Z,12Z,15Z)) (SMP0658649)

Organism: Rattus norvegicus
Category: Metabolite Pathway / Metabolic

## Description
Cardiolipin (CL) is an important component of the inner mitochondrial membrane where it constitutes about 20% of the total lipid composition. It is essential for the optimal function of numerous enzymes that are involved in mitochondrial energy metabolism (Wikipedia). Cardiolipin biosynthesis occurs mainly in the mitochondria, but there also exists an alternative synthesis route for CDP-diacylglycerol that takes place in the endoplasmic reticulum. This second route may supplement this pathway. All membrane-localized enzymes are coloured dark green in the image. First, dihydroxyacetone phosphate (or glycerone phosphate) from glycolysis is used by the cytosolic enzyme glycerol-3-phosphate dehydrogenase [NAD(+)] to synthesize sn-glycerol 3-phosphate. Second, the mitochondrial outer membrane enzyme glycerol-3-phosphate acyltransferase esterifies an acyl-group to the sn-1 position of sn-glycerol 3-phosphate to form 1-acyl-sn-glycerol 3-phosphate (lysophosphatidic acid or LPA). Third, the enzyme 1-acyl-sn-glycerol-3-phosphate acyltransferase converts LPA into phosphatidic acid (PA or 1,2-diacyl-sn-glycerol 3-phosphate) by esterifying an acyl-group to the sn-2 position of the glycerol backbone. PA is then transferred to the inner mitochondrial membrane to continue cardiolipin synthesis. Fourth, magnesium-dependent phosphatidate cytidylyltransferase catalyzes the conversion of PA into CDP-diacylglycerol. Fifth, CDP-diacylglycerol--glycerol-3-phosphate 3-phosphatidyltransferase synthesizes phosphatidylglycerophosphate (PGP). Sixth, phosphatidylglycerophosphatase and protein-tyrosine phosphatase dephosphorylates PGP to form phosphatidylglycerol (PG). Last, cardiolipin synthase catalyzes the synthesis of cardiolipin by transferring a phosphatidyl group from a second CDP-diacylglycerol to PG. It requires a divalent metal cation cofactor.

## References
PMID 15057822, PMID 22673903, PMID 15489334, PMID 15632090